Cardiolipin Biosynthesis CL(20:2(11Z,14Z)/16:1(9Z)/20:5(5Z,8Z,11Z,14Z,17Z)/20:5(5Z,8Z,11Z,14Z,17Z)) (SMP0537347)

Organism: Mus musculus
Category: Metabolite Pathway / Metabolic

Reactions among these elements:
1. Dihydroxyacetone phosphate + NADH => Glycerol 3-phosphate + NAD; enzyme: Glycerol-3-phosphate dehydrogenase [NAD(+)], cytoplasmic (Gpd1)
2. Eicosadienoyl-CoA + Glycerol 3-phosphate => Coenzyme A + LysoPA(20:2(11Z,14Z)/0:0); enzyme: Glycerol-3-phosphate acyltransferase (Gpam)

Proteins:
Glycerol-3-phosphate dehydrogenase [NAD(+)], cytoplasmic (Gpd1, P13707); Glycerol-3-phosphate dehydrogenase [NAD(+)], cytoplasmic (Gpd1, Q5DTS5); 1-Acyl-sn-glycerol-3-phosphate acyltransferase epsilon (Agpat5, Q9D1E8); 1-acyl-sn-glycerol-3-phosphate acyltransferase epsilon (Agpat5, Q8CGN6); Phosphatidate cytidylyltransferase 2 (Cds2, Q99L43); Phosphatidate cytidylyltransferase 2 (Cds2, Q6NSU1); CDP-diacylglycerol--glycerol-3-phosphate 3-phosphatidyltransferase, mitochondrial (Pgs1, Q8BHF7); CDP-diacylglycerol--glycerol-3-phosphate 3-phosphatidyltransferase, mitochondrial (Pgs1, Q8R4R7); Phosphatidylglycerophosphatase and protein-tyrosine phosphatase 1 (Ptpmt1, Q66GT5); Phosphatidylglycerophosphatase and protein-tyrosine phosphatase 1 (Ptpmt1, Q9D622); Glycerol-3-phosphate acyltransferase; Cardiolipin synthase

Genes in the diagram:
Gpam, Crls1

Metabolites:
CDP-DG(20:5(5Z,8Z,11Z,14Z,17Z)/20:5(5Z,8Z,11Z,14Z,17Z)); Coenzyme A; Cytidine monophosphate; Cytidine triphosphate; Dihydroxyacetone phosphate; Eicosadienoyl-CoA; Glycerol 3-phosphate; Hydrogen Ion; LysoPA(20:2(11Z,14Z)/0:0); NAD; NADH; PA(20:2(11Z,14Z)/16:1(9Z)); Palmitoleyl-CoA; PG(16:0/16:0); Phosphate; Pyrophosphate; Water

Description:
Cardiolipin (CL) is an important component of the inner mitochondrial membrane where it constitutes about 20% of the total lipid composition. It is essential for the optimal function of numerous enzymes that are involved in mitochondrial energy metabolism (Wikipedia). Cardiolipin biosynthesis occurs mainly in the mitochondria, but there also exists an alternative synthesis route for CDP-diacylglycerol that takes place in the endoplasmic reticulum. This second route may supplement this pathway. All membrane-localized enzymes are coloured dark green in the image. First, dihydroxyacetone phosphate (or glycerone phosphate) from glycolysis is used by the cytosolic enzyme glycerol-3-phosphate dehydrogenase [NAD(+)] to synthesize sn-glycerol 3-phosphate. Second, the mitochondrial outer membrane enzyme glycerol-3-phosphate acyltransferase esterifies an acyl-group to the sn-1 position of sn-glycerol 3-phosphate to form 1-acyl-sn-glycerol 3-phosphate (lysophosphatidic acid or LPA). Third, the enzyme 1-acyl-sn-glycerol-3-phosphate acyltransferase converts LPA into phosphatidic acid (PA or 1,2-diacyl-sn-glycerol 3-phosphate) by esterifying an acyl-group to the sn-2 position of the glycerol backbone. PA is then transferred to the inner mitochondrial membrane to continue cardiolipin synthesis. Fourth, magnesium-dependent phosphatidate cytidylyltransferase catalyzes the conversion of PA into CDP-diacylglycerol. Fifth, CDP-diacylglycerol--glycerol-3-phosphate 3-phosphatidyltransferase synthesizes phosphatidylglycerophosphate (PGP). Sixth, phosphatidylglycerophosphatase and protein-tyrosine phosphatase dephosphorylates PGP to form phosphatidylglycerol (PG). Last, cardiolipin synthase catalyzes the synthesis of cardiolipin by transferring a phosphatidyl group from a second CDP-diacylglycerol to PG. It requires a divalent metal cation cofactor.

References:
PMID 3027100, PMID 3755721, PMID 3015943, PMID 1721057, PMID 16682971, PMID 16141072